# Fatty acid biosynthesis - Acinetobacter sp. AS23
KEGG pathway aasz00061
Organism: Acinetobacter sp. AS23 (Prokaryotes > Bacteria > other Gammaproteobacteria > Acinetobacter)
Genes are placed on KEGG's reference pathway by orthology. The organism may not use every step.
Only part of this genome's gene assignments is listed here.
Class: Metabolism > Lipid metabolism

[Reactions]
- Acetyl-[acyl-carrier protein] + Malonyl-[acyl-carrier protein] => Acetoacetyl-[acp]. Acetyl-[acyl-carrier protein] + Malonyl-[acyl-carrier protein] <=> Acetoacetyl-[acp] + CO2 + Acyl-carrier protein (R04355, EC 2.3.1.41). Catalysed by 3-oxoacyl-[acyl-carrier-protein] synthase I: K6I41_18515.
- But-2-enoyl-[acyl-carrier protein] <=> Butyryl-[acp]. Butyryl-[acp] + NAD+ <=> But-2-enoyl-[acyl-carrier protein] + NADH + H+ (R04429, EC 1.3.1.9). Catalysed by enoyl-[acyl-carrier protein] reductase I: K6I41_16285.
- But-2-enoyl-[acyl-carrier protein] <=> Butyryl-[acp]. Butyryl-[acp] + NADP+ <=> But-2-enoyl-[acyl-carrier protein] + NADPH + H+ (R04430, EC 1.3.1.10). Catalysed by enoyl-[acyl-carrier protein] reductase I: K6I41_16285.
- Butyryl-[acp] + Malonyl-[acyl-carrier protein] => 3-Oxohexanoyl-[acp]. Butyryl-[acp] + Malonyl-[acyl-carrier protein] <=> 3-Oxohexanoyl-[acp] + CO2 + Acyl-carrier protein (R04952, EC 2.3.1.41). Catalysed by 3-oxoacyl-[acyl-carrier-protein] synthase I: K6I41_18515.
- trans-Hex-2-enoyl-[acp] <=> Hexanoyl-[acp]. Hexanoyl-[acp] + NAD+ <=> trans-Hex-2-enoyl-[acp] + NADH + H+ (R04955, EC 1.3.1.9). Catalysed by enoyl-[acyl-carrier protein] reductase I: K6I41_16285.
- trans-Hex-2-enoyl-[acp] <=> Hexanoyl-[acp]. Hexanoyl-[acp] + NADP+ <=> trans-Hex-2-enoyl-[acp] + NADPH + H+ (R04956, EC 1.3.1.10). Catalysed by enoyl-[acyl-carrier protein] reductase I: K6I41_16285.
- Hexanoyl-[acp] + Malonyl-[acyl-carrier protein] => 3-Oxooctanoyl-[acp]. Hexanoyl-[acp] + Malonyl-[acyl-carrier protein] <=> 3-Oxooctanoyl-[acp] + CO2 + Acyl-carrier protein (R04957, EC 2.3.1.41). Catalysed by 3-oxoacyl-[acyl-carrier-protein] synthase I: K6I41_18515.
- trans-Oct-2-enoyl-[acp] <=> Octanoyl-[acp]. Octanoyl-[acp] + NAD+ <=> trans-Oct-2-enoyl-[acp] + NADH + H+ (R04958, EC 1.3.1.9). Catalysed by enoyl-[acyl-carrier protein] reductase I: K6I41_16285.
- trans-Oct-2-enoyl-[acp] <=> Octanoyl-[acp]. Octanoyl-[acp] + NADP+ <=> trans-Oct-2-enoyl-[acp] + NADPH + H+ (R04959, EC 1.3.1.10). Catalysed by enoyl-[acyl-carrier protein] reductase I: K6I41_16285.
- Octanoyl-[acp] + Malonyl-[acyl-carrier protein] => 3-Oxodecanoyl-[acp]. Octanoyl-[acp] + Malonyl-[acyl-carrier protein] <=> 3-Oxodecanoyl-[acp] + CO2 + Acyl-carrier protein (R04960, EC 2.3.1.41). Catalysed by 3-oxoacyl-[acyl-carrier-protein] synthase I: K6I41_18515.
- trans-Dec-2-enoyl-[acp] <=> Decanoyl-[acp]. Decanoyl-[acp] + NAD+ <=> trans-Dec-2-enoyl-[acp] + NADH + H+ (R04961, EC 1.3.1.9). Catalysed by enoyl-[acyl-carrier protein] reductase I: K6I41_16285.
- trans-Dec-2-enoyl-[acp] <=> Decanoyl-[acp]. Decanoyl-[acp] + NADP+ <=> trans-Dec-2-enoyl-[acp] + NADPH + H+ (R04962, EC 1.3.1.10). Catalysed by enoyl-[acyl-carrier protein] reductase I: K6I41_16285.
- Decanoyl-[acp] + Malonyl-[acyl-carrier protein] => 3-Oxododecanoyl-[acp]. Decanoyl-[acp] + Malonyl-[acyl-carrier protein] <=> 3-Oxododecanoyl-[acp] + CO2 + Acyl-carrier protein (R04963, EC 2.3.1.41). Catalysed by 3-oxoacyl-[acyl-carrier-protein] synthase I: K6I41_18515.
- trans-Dodec-2-enoyl-[acp] <=> Dodecanoyl-[acyl-carrier protein]. Dodecanoyl-[acyl-carrier protein] + NAD+ <=> trans-Dodec-2-enoyl-[acp] + NADH + H+ (R04724, EC 1.3.1.9). Catalysed by enoyl-[acyl-carrier protein] reductase I: K6I41_16285.
- trans-Dodec-2-enoyl-[acp] <=> Dodecanoyl-[acyl-carrier protein]. Dodecanoyl-[acyl-carrier protein] + NADP+ <=> trans-Dodec-2-enoyl-[acp] + NADPH + H+ (R04725, EC 1.3.1.10). Catalysed by enoyl-[acyl-carrier protein] reductase I: K6I41_16285.
- Dodecanoyl-[acyl-carrier protein] + Malonyl-[acyl-carrier protein] => 3-Oxotetradecanoyl-[acp]. Dodecanoyl-[acyl-carrier protein] + Malonyl-[acyl-carrier protein] <=> 3-Oxotetradecanoyl-[acp] + CO2 + Acyl-carrier protein (R04726, EC 2.3.1.41). Catalysed by 3-oxoacyl-[acyl-carrier-protein] synthase I: K6I41_18515.
- trans-Tetradec-2-enoyl-[acp] <=> Tetradecanoyl-[acp]. Tetradecanoyl-[acp] + NAD+ <=> trans-Tetradec-2-enoyl-[acp] + NADH + H+ (R04966, EC 1.3.1.9). Catalysed by enoyl-[acyl-carrier protein] reductase I: K6I41_16285.
- trans-Tetradec-2-enoyl-[acp] <=> Tetradecanoyl-[acp]. Tetradecanoyl-[acp] + NADP+ <=> trans-Tetradec-2-enoyl-[acp] + NADPH + H+ (R04967, EC 1.3.1.10). Catalysed by enoyl-[acyl-carrier protein] reductase I: K6I41_16285.
- Tetradecanoyl-[acp] + Malonyl-[acyl-carrier protein] => 3-Oxohexadecanoyl-[acp]. Tetradecanoyl-[acp] + Malonyl-[acyl-carrier protein] <=> 3-Oxohexadecanoyl-[acp] + CO2 + Acyl-carrier protein (R04968, EC 2.3.1.41). Catalysed by 3-oxoacyl-[acyl-carrier-protein] synthase I: K6I41_18515.
- trans-Hexadec-2-enoyl-[acp] <=> Hexadecanoyl-[acp]. Hexadecanoyl-[acp] + NAD+ <=> trans-Hexadec-2-enoyl-[acp] + NADH + H+ (R04969, EC 1.3.1.9). Catalysed by enoyl-[acyl-carrier protein] reductase I: K6I41_16285.
- trans-Hexadec-2-enoyl-[acp] <=> Hexadecanoyl-[acp]. Hexadecanoyl-[acp] + NADP+ <=> trans-Hexadec-2-enoyl-[acp] + NADPH + H+ (R04970, EC 1.3.1.10). Catalysed by enoyl-[acyl-carrier protein] reductase I: K6I41_16285.
- Acetyl-CoA <=> Malonyl-CoA. ATP + Acetyl-CoA + HCO3- <=> ADP + Orthophosphate + Malonyl-CoA (R00742, EC 6.4.1.2). Catalysed by acetyl-CoA carboxylase, biotin carboxylase subunit: accC (K6I41_07180); acetyl-CoA carboxylase carboxyl transferase subunit beta: accD (K6I41_03000); acetyl-CoA carboxylase biotin carboxyl carrier protein: K6I41_07185.
- Acyl-[acyl-carrier protein] + Malonyl-[acyl-carrier protein] => 3-Oxoacyl-[acyl-carrier protein]. Acyl-[acyl-carrier protein] + Malonyl-[acyl-carrier protein] <=> 3-Oxoacyl-[acyl-carrier protein] + CO2 + Acyl-carrier protein (R02768, EC 2.3.1.41). Catalysed by 3-oxoacyl-[acyl-carrier-protein] synthase I: K6I41_18515.
- trans-2,3-Dehydroacyl-[acyl-carrier protein] <=> Acyl-[acyl-carrier protein]. Acyl-[acyl-carrier protein] + NAD+ <=> trans-2,3-Dehydroacyl-[acyl-carrier protein] + NADH + H+ (R01403, EC 1.3.1.9). Catalysed by enoyl-[acyl-carrier protein] reductase I: K6I41_16285.
- trans-2,3-Dehydroacyl-[acyl-carrier protein] <=> Acyl-[acyl-carrier protein]. Acyl-[acyl-carrier protein] + NADP+ <=> trans-2,3-Dehydroacyl-[acyl-carrier protein] + NADPH + H+ (R01404, EC 1.3.1.10). Catalysed by enoyl-[acyl-carrier protein] reductase I: K6I41_16285.
- Hexadecanoyl-[acp] + Malonyl-[acyl-carrier protein] => 3-Oxostearoyl-[acp]. Hexadecanoyl-[acp] + Malonyl-[acyl-carrier protein] <=> 3-Oxostearoyl-[acp] + Acyl-carrier protein + CO2 (R07762, EC 2.3.1.41). Catalysed by 3-oxoacyl-[acyl-carrier-protein] synthase I: K6I41_18515.
- (2E)-Octadecenoyl-[acp] <=> Octadecanoyl-[acyl-carrier protein]. (2E)-Octadecenoyl-[acp] + NADH + H+ <=> Octadecanoyl-[acyl-carrier protein] + NAD+ (R07765, EC 1.3.1.9). Catalysed by enoyl-[acyl-carrier protein] reductase I: K6I41_16285.
